Fatty acid biosynthesis - Listeria monocytogenes J1816 (serotype 4b)
KEGG pathway lmoj00061
Organism: Listeria monocytogenes J1816 (serotype 4b) (Prokaryotes > Bacteria > Bacilli > Listeria)
Projected from a reference pathway through KEGG orthologs, so not all of it need apply to this organism.
Class: Metabolism > Lipid metabolism

[Fatty acid biosynthesis, elongation (module M00083, complete in this genome)]
Step 1: Acetyl-[acyl-carrier protein] + Malonyl-[acyl-carrier protein] => Acetoacetyl-[acp]. Acetyl-[acyl-carrier protein] + Malonyl-[acyl-carrier protein] <=> Acetoacetyl-[acp] + CO2 + Acyl-carrier protein (R04355, EC 2.3.1.179). Catalysed by 3-oxoacyl-[acyl-carrier-protein] synthase II: LM220_12362.
Step 2: Acetoacetyl-[acp] <=> (3R)-3-Hydroxybutanoyl-[acyl-carrier protein]. (3R)-3-Hydroxybutanoyl-[acyl-carrier protein] + NADP+ <=> Acetoacetyl-[acp] + NADPH + H+ (R04533, EC 1.1.1.100). Catalysed by 3-oxoacyl-[acyl-carrier protein] reductase: fabG (LM220_07742), LM220_09020.
Step 3: (3R)-3-Hydroxybutanoyl-[acyl-carrier protein] <=> But-2-enoyl-[acyl-carrier protein]. (3R)-3-Hydroxybutanoyl-[acyl-carrier protein] <=> But-2-enoyl-[acyl-carrier protein] + H2O (R04428, EC 4.2.1.59). Catalysed by 3-hydroxyacyl-[acyl-carrier-protein] dehydratase: LM220_09760.
Step 4: But-2-enoyl-[acyl-carrier protein] <=> Butyryl-[acp]. Butyryl-[acp] + NAD+ <=> But-2-enoyl-[acyl-carrier protein] + NADH + H+ (R04429, EC 1.3.1.9). Catalysed by enoyl-[acyl-carrier protein] reductase I: LM220_04356; enoyl-[acyl-carrier protein] reductase II: LM220_22535. Alternatively: Butyryl-[acp] + NADP+ <=> But-2-enoyl-[acyl-carrier protein] + NADPH + H+ (R04430, EC 1.3.1.10, 1.3.1.104). Catalysed by enoyl-[acyl-carrier protein] reductase I: LM220_04356; enoyl-[acyl-carrier protein] reductase III: LM220_01906.
Step 5: Butyryl-[acp] + Malonyl-[acyl-carrier protein] => 3-Oxohexanoyl-[acp]. Butyryl-[acp] + Malonyl-[acyl-carrier protein] <=> 3-Oxohexanoyl-[acp] + CO2 + Acyl-carrier protein (R04952, EC 2.3.1.179). Catalysed by 3-oxoacyl-[acyl-carrier-protein] synthase II: LM220_12362.
Step 6: 3-Oxohexanoyl-[acp] <=> (3R)-3-Hydroxyhexanoyl-[acyl-carrier protein]. (3R)-3-Hydroxyhexanoyl-[acyl-carrier protein] + NADP+ <=> 3-Oxohexanoyl-[acp] + NADPH + H+ (R04953, EC 1.1.1.100). Catalysed by 3-oxoacyl-[acyl-carrier protein] reductase: fabG, LM220_09020.
Step 7: (3R)-3-Hydroxyhexanoyl-[acyl-carrier protein] <=> trans-Hex-2-enoyl-[acp]. (3R)-3-Hydroxyhexanoyl-[acyl-carrier protein] <=> trans-Hex-2-enoyl-[acp] + H2O (R04954, EC 4.2.1.59). Catalysed by 3-hydroxyacyl-[acyl-carrier-protein] dehydratase: LM220_09760.
Step 8: trans-Hex-2-enoyl-[acp] <=> Hexanoyl-[acp]. Hexanoyl-[acp] + NAD+ <=> trans-Hex-2-enoyl-[acp] + NADH + H+ (R04955, EC 1.3.1.9). Catalysed by enoyl-[acyl-carrier protein] reductase I: LM220_04356; enoyl-[acyl-carrier protein] reductase II: LM220_22535. Alternatively: Hexanoyl-[acp] + NADP+ <=> trans-Hex-2-enoyl-[acp] + NADPH + H+ (R04956, EC 1.3.1.10, 1.3.1.104). Catalysed by enoyl-[acyl-carrier protein] reductase I: LM220_04356; enoyl-[acyl-carrier protein] reductase III: LM220_01906.
Step 9: Hexanoyl-[acp] + Malonyl-[acyl-carrier protein] => 3-Oxooctanoyl-[acp]. Hexanoyl-[acp] + Malonyl-[acyl-carrier protein] <=> 3-Oxooctanoyl-[acp] + CO2 + Acyl-carrier protein (R04957, EC 2.3.1.179). Catalysed by 3-oxoacyl-[acyl-carrier-protein] synthase II: LM220_12362.
Step 10: 3-Oxooctanoyl-[acp] <=> (3R)-3-Hydroxyoctanoyl-[acyl-carrier protein]. (3R)-3-Hydroxyoctanoyl-[acyl-carrier protein] + NADP+ <=> 3-Oxooctanoyl-[acp] + NADPH + H+ (R04536, EC 1.1.1.100). Catalysed by 3-oxoacyl-[acyl-carrier protein] reductase: fabG, LM220_09020.
Step 11: (3R)-3-Hydroxyoctanoyl-[acyl-carrier protein] <=> trans-Oct-2-enoyl-[acp]. (3R)-3-Hydroxyoctanoyl-[acyl-carrier protein] <=> trans-Oct-2-enoyl-[acp] + H2O (R04537, EC 4.2.1.59). Catalysed by 3-hydroxyacyl-[acyl-carrier-protein] dehydratase: LM220_09760.
Step 12: trans-Oct-2-enoyl-[acp] <=> Octanoyl-[acp]. Octanoyl-[acp] + NAD+ <=> trans-Oct-2-enoyl-[acp] + NADH + H+ (R04958, EC 1.3.1.9). Catalysed by enoyl-[acyl-carrier protein] reductase I: LM220_04356; enoyl-[acyl-carrier protein] reductase II: LM220_22535. Alternatively: Octanoyl-[acp] + NADP+ <=> trans-Oct-2-enoyl-[acp] + NADPH + H+ (R04959, EC 1.3.1.10, 1.3.1.104). Catalysed by enoyl-[acyl-carrier protein] reductase I: LM220_04356; enoyl-[acyl-carrier protein] reductase III: LM220_01906.
Step 13: Octanoyl-[acp] + Malonyl-[acyl-carrier protein] => 3-Oxodecanoyl-[acp]. Octanoyl-[acp] + Malonyl-[acyl-carrier protein] <=> 3-Oxodecanoyl-[acp] + CO2 + Acyl-carrier protein (R04960, EC 2.3.1.179). Catalysed by 3-oxoacyl-[acyl-carrier-protein] synthase II: LM220_12362.
Step 14: 3-Oxodecanoyl-[acp] <=> (3R)-3-Hydroxydecanoyl-[acyl-carrier protein]. (3R)-3-Hydroxydecanoyl-[acyl-carrier protein] + NADP+ <=> 3-Oxodecanoyl-[acp] + NADPH (R04534, EC 1.1.1.100). Catalysed by 3-oxoacyl-[acyl-carrier protein] reductase: fabG, LM220_09020.
Step 15: (3R)-3-Hydroxydecanoyl-[acyl-carrier protein] <=> trans-Dec-2-enoyl-[acp]. (3R)-3-Hydroxydecanoyl-[acyl-carrier protein] <=> trans-Dec-2-enoyl-[acp] + H2O (R04535, EC 4.2.1.59). Catalysed by 3-hydroxyacyl-[acyl-carrier-protein] dehydratase: LM220_09760.
Step 16: trans-Dec-2-enoyl-[acp] <=> Decanoyl-[acp]. Decanoyl-[acp] + NAD+ <=> trans-Dec-2-enoyl-[acp] + NADH + H+ (R04961, EC 1.3.1.9). Catalysed by enoyl-[acyl-carrier protein] reductase I: LM220_04356; enoyl-[acyl-carrier protein] reductase II: LM220_22535. Alternatively: Decanoyl-[acp] + NADP+ <=> trans-Dec-2-enoyl-[acp] + NADPH + H+ (R04962, EC 1.3.1.10, 1.3.1.104). Catalysed by enoyl-[acyl-carrier protein] reductase I: LM220_04356; enoyl-[acyl-carrier protein] reductase III: LM220_01906.
Step 17: Decanoyl-[acp] + Malonyl-[acyl-carrier protein] => 3-Oxododecanoyl-[acp]. Decanoyl-[acp] + Malonyl-[acyl-carrier protein] <=> 3-Oxododecanoyl-[acp] + CO2 + Acyl-carrier protein (R04963, EC 2.3.1.179). Catalysed by 3-oxoacyl-[acyl-carrier-protein] synthase II: LM220_12362.
Step 18: 3-Oxododecanoyl-[acp] <=> (3R)-3-Hydroxydodecanoyl-[acyl-carrier protein]. (3R)-3-Hydroxydodecanoyl-[acyl-carrier protein] + NADP+ <=> 3-Oxododecanoyl-[acp] + NADPH + H+ (R04964, EC 1.1.1.100). Catalysed by 3-oxoacyl-[acyl-carrier protein] reductase: fabG, LM220_09020.
Step 19: (3R)-3-Hydroxydodecanoyl-[acyl-carrier protein] <=> trans-Dodec-2-enoyl-[acp]. (3R)-3-Hydroxydodecanoyl-[acyl-carrier protein] <=> trans-Dodec-2-enoyl-[acp] + H2O (R04965, EC 4.2.1.59). Catalysed by 3-hydroxyacyl-[acyl-carrier-protein] dehydratase: LM220_09760.
Step 20: trans-Dodec-2-enoyl-[acp] <=> Dodecanoyl-[acyl-carrier protein]. Dodecanoyl-[acyl-carrier protein] + NAD+ <=> trans-Dodec-2-enoyl-[acp] + NADH + H+ (R04724, EC 1.3.1.9). Catalysed by enoyl-[acyl-carrier protein] reductase I: LM220_04356; enoyl-[acyl-carrier protein] reductase II: LM220_22535. Alternatively: Dodecanoyl-[acyl-carrier protein] + NADP+ <=> trans-Dodec-2-enoyl-[acp] + NADPH + H+ (R04725, EC 1.3.1.10, 1.3.1.104). Catalysed by enoyl-[acyl-carrier protein] reductase I: LM220_04356; enoyl-[acyl-carrier protein] reductase III: LM220_01906.
Step 21: Dodecanoyl-[acyl-carrier protein] + Malonyl-[acyl-carrier protein] => 3-Oxotetradecanoyl-[acp]. Dodecanoyl-[acyl-carrier protein] + Malonyl-[acyl-carrier protein] <=> 3-Oxotetradecanoyl-[acp] + CO2 + Acyl-carrier protein (R04726, EC 2.3.1.179). Catalysed by 3-oxoacyl-[acyl-carrier-protein] synthase II: LM220_12362.
Step 22: 3-Oxotetradecanoyl-[acp] <=> (3R)-3-Hydroxytetradecanoyl-[acyl-carrier protein]. (3R)-3-Hydroxytetradecanoyl-[acyl-carrier protein] + NADP+ <=> 3-Oxotetradecanoyl-[acp] + NADPH + H+ (R04566, EC 1.1.1.100). Catalysed by 3-oxoacyl-[acyl-carrier protein] reductase: fabG, LM220_09020.
Step 23: (3R)-3-Hydroxytetradecanoyl-[acyl-carrier protein] <=> trans-Tetradec-2-enoyl-[acp]. (3R)-3-Hydroxytetradecanoyl-[acyl-carrier protein] <=> trans-Tetradec-2-enoyl-[acp] + H2O (R04568, EC 4.2.1.59). Catalysed by 3-hydroxyacyl-[acyl-carrier-protein] dehydratase: LM220_09760.
Step 24: trans-Tetradec-2-enoyl-[acp] <=> Tetradecanoyl-[acp]. Tetradecanoyl-[acp] + NAD+ <=> trans-Tetradec-2-enoyl-[acp] + NADH + H+ (R04966, EC 1.3.1.9). Catalysed by enoyl-[acyl-carrier protein] reductase I: LM220_04356; enoyl-[acyl-carrier protein] reductase II: LM220_22535. Alternatively: Tetradecanoyl-[acp] + NADP+ <=> trans-Tetradec-2-enoyl-[acp] + NADPH + H+ (R04967, EC 1.3.1.10, 1.3.1.104). Catalysed by enoyl-[acyl-carrier protein] reductase I: LM220_04356; enoyl-[acyl-carrier protein] reductase III: LM220_01906.
Step 25: Tetradecanoyl-[acp] + Malonyl-[acyl-carrier protein] => 3-Oxohexadecanoyl-[acp]. Tetradecanoyl-[acp] + Malonyl-[acyl-carrier protein] <=> 3-Oxohexadecanoyl-[acp] + CO2 + Acyl-carrier protein (R04968, EC 2.3.1.179). Catalysed by 3-oxoacyl-[acyl-carrier-protein] synthase II: LM220_12362.
Step 26: 3-Oxohexadecanoyl-[acp] <=> (3R)-3-Hydroxypalmitoyl-[acyl-carrier protein]. (3R)-3-Hydroxypalmitoyl-[acyl-carrier protein] + NADP+ <=> 3-Oxohexadecanoyl-[acp] + NADPH + H+ (R04543, EC 1.1.1.100). Catalysed by 3-oxoacyl-[acyl-carrier protein] reductase: fabG, LM220_09020.
Step 27: (3R)-3-Hydroxypalmitoyl-[acyl-carrier protein] <=> trans-Hexadec-2-enoyl-[acp]. (3R)-3-Hydroxypalmitoyl-[acyl-carrier protein] <=> trans-Hexadec-2-enoyl-[acp] + H2O (R04544, EC 4.2.1.59). Catalysed by 3-hydroxyacyl-[acyl-carrier-protein] dehydratase: LM220_09760.
Step 28: trans-Hexadec-2-enoyl-[acp] <=> Hexadecanoyl-[acp]. Hexadecanoyl-[acp] + NAD+ <=> trans-Hexadec-2-enoyl-[acp] + NADH + H+ (R04969, EC 1.3.1.9). Catalysed by enoyl-[acyl-carrier protein] reductase I: LM220_04356; enoyl-[acyl-carrier protein] reductase II: LM220_22535. Alternatively: Hexadecanoyl-[acp] + NADP+ <=> trans-Hexadec-2-enoyl-[acp] + NADPH + H+ (R04970, EC 1.3.1.10, 1.3.1.104). Catalysed by enoyl-[acyl-carrier protein] reductase I: LM220_04356; enoyl-[acyl-carrier protein] reductase III: LM220_01906.

[Fatty acid biosynthesis, initiation (module M00082, complete in this genome)]
Step 1: Acetyl-CoA <=> Malonyl-CoA. ATP + Acetyl-CoA + HCO3- <=> ADP + Orthophosphate + Malonyl-CoA (R00742, EC 6.4.1.2). Catalysed by acetyl-CoA carboxylase, biotin carboxylase subunit: LM220_13700; acetyl-CoA carboxylase carboxyl transferase subunit alpha: LM220_12167; acetyl-CoA carboxylase carboxyl transferase subunit beta: LM220_19730; acetyl-CoA carboxylase biotin carboxyl carrier protein: LM220_13695.
Step 2: Malonyl-CoA => Malonyl-[acyl-carrier protein]. Malonyl-CoA + Acyl-carrier protein <=> CoA + Malonyl-[acyl-carrier protein] (R01626, EC 2.3.1.39). Catalysed by [acyl-carrier-protein] S-malonyltransferase: LM220_09025.
Step 3: From the substrate of step 1: Acetyl-CoA => Acetyl-[acyl-carrier protein]. Reaction R01624. No gene is listed for this step.
Step 4: Acetyl-[acyl-carrier protein] + Malonyl-[acyl-carrier protein] => Acetoacetyl-[acp]. Reaction R04355 (LM220_12362), as in step 1 of module M00083.
- Alternative to steps 3-4: Acetyl-CoA + Malonyl-[acyl-carrier protein] => Acetoacetyl-[acp]. Acetyl-CoA + Malonyl-[acyl-carrier protein] <=> Acetoacetyl-[acp] + CoA + CO2 (R10707, EC 2.3.1.180). Catalysed by 3-oxoacyl-[acyl-carrier-protein] synthase III: LM220_12367.

[Further reactions]
- Acyl-[acyl-carrier protein] + Malonyl-[acyl-carrier protein] => 3-Oxoacyl-[acyl-carrier protein]. Acyl-[acyl-carrier protein] + Malonyl-[acyl-carrier protein] <=> 3-Oxoacyl-[acyl-carrier protein] + CO2 + Acyl-carrier protein (R02768, EC 2.3.1.179). Catalysed by 3-oxoacyl-[acyl-carrier-protein] synthase II: LM220_12362.
- 3-Oxoacyl-[acyl-carrier protein] <=> (3R)-3-Hydroxyacyl-[acyl-carrier protein]. (3R)-3-Hydroxyacyl-[acyl-carrier protein] + NADP+ <=> 3-Oxoacyl-[acyl-carrier protein] + NADPH + H+ (R02767, EC 1.1.1.100). Catalysed by 3-oxoacyl-[acyl-carrier protein] reductase: fabG, LM220_09020.
- (3R)-3-Hydroxyacyl-[acyl-carrier protein] <=> trans-2,3-Dehydroacyl-[acyl-carrier protein]. (3R)-3-Hydroxyacyl-[acyl-carrier protein] <=> trans-2,3-Dehydroacyl-[acyl-carrier protein] + H2O (R10208, EC 4.2.1.59). Catalysed by 3-hydroxyacyl-[acyl-carrier-protein] dehydratase: LM220_09760.
- trans-2,3-Dehydroacyl-[acyl-carrier protein] <=> Acyl-[acyl-carrier protein]. Acyl-[acyl-carrier protein] + NAD+ <=> trans-2,3-Dehydroacyl-[acyl-carrier protein] + NADH + H+ (R01403, EC 1.3.1.9). Catalysed by enoyl-[acyl-carrier protein] reductase I: LM220_04356; enoyl-[acyl-carrier protein] reductase II: LM220_22535.
- trans-2,3-Dehydroacyl-[acyl-carrier protein] <=> Acyl-[acyl-carrier protein]. Acyl-[acyl-carrier protein] + NADP+ <=> trans-2,3-Dehydroacyl-[acyl-carrier protein] + NADPH + H+ (R01404, EC 1.3.1.10, 1.3.1.104). Catalysed by enoyl-[acyl-carrier protein] reductase I: LM220_04356; enoyl-[acyl-carrier protein] reductase III: LM220_01906.
- Hexadecanoyl-[acp] + Malonyl-[acyl-carrier protein] => 3-Oxostearoyl-[acp]. Hexadecanoyl-[acp] + Malonyl-[acyl-carrier protein] <=> 3-Oxostearoyl-[acp] + Acyl-carrier protein + CO2 (R07762, EC 2.3.1.179). Catalysed by 3-oxoacyl-[acyl-carrier-protein] synthase II: LM220_12362.
- 3-Oxostearoyl-[acp] <=> (3R)-3-Hydroxyoctadecanoyl-[acyl-carrier protein]. 3-Oxostearoyl-[acp] + NADPH + H+ <=> (3R)-3-Hydroxyoctadecanoyl-[acyl-carrier protein] + NADP+ (R07763, EC 1.1.1.100). Catalysed by 3-oxoacyl-[acyl-carrier protein] reductase: fabG, LM220_09020.
- (3R)-3-Hydroxyoctadecanoyl-[acyl-carrier protein] <=> (2E)-Octadecenoyl-[acp]. (3R)-3-Hydroxyoctadecanoyl-[acyl-carrier protein] <=> (2E)-Octadecenoyl-[acp] + H2O (R07764, EC 2.3.1.-, 4.2.1.-). Catalysed by 3-hydroxyacyl-[acyl-carrier-protein] dehydratase: LM220_09760.
- (2E)-Octadecenoyl-[acp] <=> Octadecanoyl-[acyl-carrier protein]. (2E)-Octadecenoyl-[acp] + NADH + H+ <=> Octadecanoyl-[acyl-carrier protein] + NAD+ (R07765, EC 1.3.1.9). Catalysed by enoyl-[acyl-carrier protein] reductase I: LM220_04356; enoyl-[acyl-carrier protein] reductase II: LM220_22535.

[Other genes on the map]
- LM220_09015: acyl carrier protein [K02078]

[Modules complete in this genome]
- Fatty acid biosynthesis, initiation (M00082)
- Fatty acid biosynthesis, elongation (M00083)
